Path2Models BMID000000141012: Aminobenzoate degradation
Organism: Aeromonas hydrophila subsp. hydrophila (strain ATCC 7966 / NCIB 9240)
5 reactions and 9 genes.
The model assigns no subsystems; reactions are grouped by the KEGG pathway of their KEGG reaction, so a group may be only a fragment of its pathway. Arrows are two-way because the pipeline did not curate directions.

1. (S)-3-Hydroxybutanoyl-CoA hydro-lyase, EC 4.2.1.-, 4.2.1.116, 4.2.1.17, 4.2.1.55
   H2O + crotonoyl-CoA(4-) <-> (S)-3-hydroxybutanoyl-CoA(4-)  (intracellular)
   Genes: fadB or fadJ

2. R07833, EC 2.3.1.-
   CoA + 3-hydroxy-5- oxohexanoyl-CoA <-> acetyl-CoA(4-) + (S)-3-hydroxybutanoyl-CoA(4-)  (intracellular)
   Genes: AHA_RS12195 or AHA_RS15420

3. 4-Nitrophenyl phosphate phosphohydrolase, EC 3.1.3.1, 3.1.3.2, 3.1.3.41
   H2O + 4-nitrophenyl phosphate <-> H(+) + 4-nitrophenolate + phosphate  (intracellular)
   Genes: AHA_RS14110 or AHA_RS14115 or aphA

4. Benzoyl phosphate phosphohydrolase, EC 3.6.1.7
   H2O + Benzoyl phosphate <-> 2 H(+) + benzoate + phosphate  (intracellular)
   Genes: AHA_RS11280

5. Acylamide aminohydrolase, EC 3.5.1.13, 3.5.1.4, 3.5.5.1
   H2O + benzamide <-> NH4(+) + benzoate  (intracellular)
   Genes: AHA_RS03725

Genes: fadB, fadJ, AHA_RS14110, AHA_RS14115, aphA, AHA_RS11280, AHA_RS03725, AHA_RS12195, AHA_RS15420